Selenoamino acid metabolism in Salmonella enterica subsp enterica serovar Senftenberg str SS209
Subsystem of AGORA2 Salmonella enterica subsp enterica serovar Senftenberg str SS209, a genome-scale metabolic model of Salmonella enterica subsp enterica serovar Senftenberg str SS209, version 2.01. It holds 3 reactions and 4 genes.

1. Se-Adenosylselenohomocysteine Hydrolase (SEAHCYSHYD), EC 3.3.1.1
   H2O + Se-Adenosylselenohomocysteine -> Adenosine + Selenohomocysteine  (cytosol)
   Genes: WP_001007168.1

2. Selenophosphate Synthase (SELNPS), EC 2.7.9.3
   ATP + H2O + Selenide -> AMP + phosphate + Selenophosphate  (cytosol)
   Genes: SS209_RS16505 or WP_000434523.1

3. selenocysteine synthase (SELCYSS), EC 2.9.1.1
   Selenophosphate + L-Seryl-tRNA(Sec) -> H+ + phosphate + L-Selenocysteinyl-tRNA(Sec)  (cytosol)
   Genes: WP_000934003.1